AGORA2 Clostridioides difficile QCD 23m63: Starch and sucrose metabolism
Organism: Clostridioides difficile QCD 23m63
13 reactions and 27 genes.

1. 1,4-beta-D-Glucan glucohydrolase (BGLA), EC 3.2.1.21
   cellobiose + Water → 2 D-glucose  (cytosol)
   Genes: WP_003421237.1 or QAE_RS0204110 or QAE_RS0201835 or QAE_RS0215295

2. beta-glucosidase (methyl-alpha-D-glucoside) (MADGBG), EC 3.2.1.21
   Water + alpha-Methyl-D-glucoside ⇌ D-glucose + methanol  (cytosol)
   Genes: QAE_RS0204110 or QAE_RS0201835 or WP_003421237.1 or QAE_RS0215295

3. beta-glucosidase (MBDGBG), EC 3.2.1.21
   Water + beta-Methylglucoside ⇌ D-glucose + methanol  (cytosol)
   Genes: QAE_RS0215295 or WP_003421237.1 or QAE_RS0201835 or QAE_RS0204110

4. Sucrose:sucrose 1F-beta-D-fructosyltransferase (S1FBFRCTSLT)
   2 Sucrose ⇌ 1F-beta-D-Fructosylsucrose + D-glucose  (cytosol)
   Genes: WP_003421492.1 or QAE_RS0217395

5. beta-fructofuranosidase (FFSD), EC 3.2.1.26
   Water + Sucrose 6-phosphate → D-Fructose + D-Glucose 6-phosphate  (cytosol)
   Genes: QAE_RS0208955

6. glycogen synthase (ADPGlc) (GLCS1), EC 2.4.1.21
   ADP alpha-D-glucoside(2-) → ADP + Glycogen + proton  (cytosol)
   Genes: QAE_RS0204470

7. glycogen phosphorylase (GLCP)
   Glycogen + hydrogenphosphate → D-Glucose 1-phosphate  (cytosol)
   Genes: QAE_RS0204475 or WP_009905181.1

8. 3 phospho D glyceroyl phosphate alpha D glucose 1 phosphate 6 phosphotransferase (G16BPS)
   3-Phospho-D-glyceroyl phosphate + D-Glucose 1-phosphate ⇌ 3-Phospho-D-glycerate + Alpha-D-Glucose 1,6-bisphosphate  (cytosol)
   Genes: WP_003416974.1 or WP_009906265.1 or QAE_RS0216675

9. Alpha-Glucosidase (MALT), EC 3.2.1.20
   Water + Maltose → 2 D-glucose  (cytosol)
   Genes: (QAE_RS0214885 or WP_003422472.1) or (QAE_RS0212645 or QAE_RS0214605 or WP_003416283.1)

10. maltose-6-phosphate hydrolase (MALT6PH), EC 3.2.1.122
   Water + Maltose 6-phosphate → D-Glucose 6-phosphate + D-glucose  (cytosol)
   Genes: QAE_RS0204370 or QAE_RS0212350 or QAE_RS0214830

11. maltose O-acetyltransferase (MALTATr), EC 2.3.1.79
   Acetyl-CoA + Maltose ⇌ Acetyl-maltose + Coenzyme A  (cytosol)
   Genes: QAE_RS0204410 or WP_003418618.1 or QAE_RS0203610

12. trehalose-6-phosphate hydrolase (TRE6PH), EC 3.2.1.93
   Water + alpha,alpha-Trehalose 6-phosphate → D-Glucose 6-phosphate + D-glucose  (cytosol)
   Genes: QAE_RS0214270 or QAE_RS0214950

13. Alpha, Alpha-Trehalase (TREH), EC 3.2.1.28
   Water + Trehalose → 2 D-glucose  (cytosol)
   Genes: QAE_RS0214280

Genes: WP_003421237.1, QAE_RS0204110, QAE_RS0201835, QAE_RS0215295, QAE_RS0208955, WP_003416974.1, WP_009906265.1, QAE_RS0216675, QAE_RS0204475, WP_009905181.1, QAE_RS0204470, QAE_RS0214885, WP_003422472.1, QAE_RS0212645, QAE_RS0214605, WP_003416283.1, QAE_RS0204370, QAE_RS0212350, QAE_RS0214830, QAE_RS0204410, WP_003418618.1, QAE_RS0203610, WP_003421492.1, QAE_RS0217395, QAE_RS0214270, QAE_RS0214950, QAE_RS0214280